One subsystem of Gut microbiome atlas model msp_0338, a genome-scale metabolic model of Fusobacterium mortiferum (metagenomic species pangenome msp_0338): 4 reactions.
The model file names no subsystems; reactions are grouped by the subsystem or pathway that their identifiers have in BiGG, VMH, KEGG or MetaCyc, so a group may be only a fragment of its pathway.

- H2O + Taurocholate <-> Taurine + Cholate in the cytosol. Taurocholate amidohydrolase (EC 3.5.1.24), no gene assigned.
- H2O + Taurochenodeoxycholate <-> Taurine + Chenodiol in the cytosol. chenodeoxycholoyltaurine amidohydrolase (EC 3.5.1.24, 3.5.1.74), no gene assigned.
- H2O + Glycochenodeoxycholate <-> Glycine + Chenodiol in the cytosol. Glycochenodeoxycholate amidohydrolase (EC 3.5.1.24), no gene assigned.
- H2O + Glycocholate <-> Glycine + Cholate in the cytosol. Glycocholate amidohydrolase (EC 3.5.1.24), no gene assigned.

Subsystem: Primary bile acid biosynthesis